De Novo Triacylglycerol Biosynthesis TG(19:0/21:0/i-12:0) (SMP0033418, PW034320)

Organism: Homo sapiens
Category: Metabolic

Description:
A triglyceride (TG, triacylglycerol, TAG, or triacylglyceride) is an ester derived from glycerol and three fatty acids. Triglycerides are the main constituents of body fat in humans and other animals, as well as vegetable fat. They are also present in the blood to enable the bidirectional transference of adipose fat and blood glucose from the liver, and are a major component of human skin oils. (Wikipedia) De novo biosynthesis of triglycerides is also known as the phosphatidic acid pathway, and it is mainly associated with the liver and adipose tissue. All membrane-localized enzymes are coloured dark green in the image. First, dihydroxyacetone phosphate (or glycerone phosphate) from glycolysis is used by the cytosolic enzyme glycerol-3-phosphate dehydrogenase [NAD(+)] to synthesize sn-glycerol 3-phosphate. Second, the mitochondrial outer membrane enzyme glycerol-3-phosphate acyltransferase esterifies an acyl-group to the sn-1 position of sn-glycerol 3-phosphate to form 1-acyl-sn-glycerol 3-phosphate (lysophosphatidic acid or LPA). The next three steps are localized to the endoplasmic reticulum membrane. The enzyme 1-acyl-sn-glycerol-3-phosphate acyltransferase converts LPA into phosphatidic acid (1,2-diacyl-sn-glycerol 3-phosphate) by esterifying an acyl-group to the sn-2 position of the glycerol backbone. Next, magnesium-dependent phosphatidate phosphatase catalyzes the conversion of phosphatidic acid into diacylglycerol. Last, the enzyme diacylglycerol O-acyltransferase synthesizes triacylglycerol from diacylglycerol and a fatty acyl-CoA.

Reactions:
1. NADH + Dihydroxyacetone phosphate + Hydrogen Ion => NAD + Glycerol 3-phosphate; catalysed by Glycerol-3-phosphate dehydrogenase [NAD(+)], cytoplasmic (GPD1)
2. Nonadecanoyl-CoA + Glycerol 3-phosphate => Coenzyme A + LPA(19:0/0:0); catalysed by Glycerol-3-phosphate acyltransferase 1, mitochondrial (GPAM)
3. Heneicosanoyl-CoA + LPA(19:0/0:0) => Coenzyme A + PA(19:0/21:0); catalysed by 1-acyl-sn-glycerol-3-phosphate acyltransferase alpha (AGPAT1)
4. Water + PA(19:0/21:0) => DG(19:0/21:0/0:0) + Phosphate; catalysed by Phosphatidate phosphatase LPIN1 (LPIN1)
5. DG(19:0/21:0/0:0) + Isododecanoyl-CoA => Coenzyme A + TG(19:0/21:0/i-12:0); catalysed by Diacylglycerol O-acyltransferase 1 (DGAT1)

Linked pathways:
Glycolysis via Dihydroxyacetone phosphate

Proteins:
Glycerol-3-phosphate acyltransferase 1, mitochondrial (GPAM, Q9HCL2); Glycerol-3-phosphate dehydrogenase [NAD(+)], cytoplasmic (GPD1, P21695); 1-acyl-sn-glycerol-3-phosphate acyltransferase alpha (AGPAT1, Q99943); Diacylglycerol O-acyltransferase 1 (DGAT1, O75907); Phosphatidate phosphatase LPIN1 (LPIN1, Q14693)

Metabolites:
Coenzyme A; DG(19:0/21:0/0:0); Dihydroxyacetone phosphate; Glycerol 3-phosphate; Heneicosanoyl-CoA; Hydrogen Ion; Isododecanoyl-CoA; LPA(19:0/0:0); NAD; NADH; Nonadecanoyl-CoA; PA(19:0/21:0); Phosphate; TG(19:0/21:0/i-12:0); Water

References:
PMID 18238778, PMID 21873652, PMID 16214399, PMID 8944226, PMID 24549054, PMID 7772607, PMID 14702039, PMID 17974005